SRR9220164.asm1 (Gibbons-Lab/2021_microbiome_course_data): Oxidative Phosphorylation
Organism: an organism or community that the file does not name
60 reactions and 118 genes.
The model file names no subsystems; reactions are grouped by the subsystem or pathway that their identifiers have in BiGG, VMH, KEGG or MetaCyc, so a group may be only a fragment of its pathway.

reaction | equation | compartment | EC | gene rule | PMID
ATP synthase (four protons for one ATP) (periplasm) | ADP [cytosol] + 4 H+ [periplasm] + Phosphate [cytosol] <-> ATP [cytosol] + H2O [cytosol] + 3 H+ [cytosol] | several | 3.6.3.14 | (k141_223_10 and k141_223_11 and k141_223_12 and k141_223_13 and k141_223_14 and k141_223_15 and k141_223_16 and k141_223_9) or (k141_223_10 and k141_223_11 and k141_223_12 and k141_223_13 and k141_223_14 and k141_223_15 and k141_223_16 and k141_223_8 and k141_223_9) | -
Calcium transport via ABC system | ATP [cytosol] + Calcium [extracellular space] + H2O [cytosol] -> ADP [cytosol] + Calcium [cytosol] + H+ [cytosol] + Phosphate [cytosol] | several | 3.6.3.8 | k141_219_9 | -
CYO1b | 2 Ferrocytochrome c C42H53FeN8O6S2 + 0.5 O2 -> 2 Ferricytochrome c C42H52FeN8O6S2 + H2O | cytosol | - | k141_3_13 and k141_3_14 | -
Cytochrome oxidase bd (ubiquinol-8: 2 protons) | 2 H+ [cytosol] + 0.5 O2 [cytosol] + Ubiquinol-8 [cytosol] -> H2O [cytosol] + 2 H+ [extracellular space] + Ubiquinone-8 [cytosol] | several | - | k141_218_26 or (k141_218_26 and k141_290_8) or (k141_218_25 and k141_218_26 and k141_3_12 and k141_3_13 and k141_3_14 and k141_3_15 and k141_3_16) or (k141_218_26 and k141_237_148 and k141_3_12 and k141_3_13 and k141_3_14 and k141_3_15 and k141_3_16) | -
Cytochrome oxidase bd (ubiquinol-8: 2 protons) (periplasm) | 2 H+ [cytosol] + 0.5 O2 [cytosol] + Ubiquinol-8 [cytosol] -> H2O [cytosol] + 2 H+ [periplasm] + Ubiquinone-8 [cytosol] | several | - | (k141_218_25 and k141_218_26) or (k141_237_147 and k141_237_148) or (k141_218_25 and k141_218_26 and k141_218_27) | -
Cytochrome oxidase bo3 (ubiquinol-8: 4 protons) (periplasm) | 4 H+ [cytosol] + 0.5 O2 [cytosol] + Ubiquinol-8 [cytosol] -> H2O [cytosol] + 4 H+ [periplasm] + Ubiquinone-8 [cytosol] | several | - | k141_3_12 and k141_3_13 and k141_3_14 and k141_3_15 | -
Cytochrome c oxidase aa3  2 protons1 electron    periplasm | 2 Ferrocytochrome c C42H53FeN8O6S2 [cytosol] + 2 H+ [cytosol] + 0.5 O2 [cytosol] -> 2 Ferricytochrome c C42H52FeN8O6S2 [cytosol] + H2O [cytosol] + 2 H+ [periplasm] | several | - | k141_3_13 and k141_3_14 | -
Formate dehydrogenase (quinone-8) (periplasm) | Formate [periplasm] + 2 H+ [cytosol] + Ubiquinone-8 [cytosol] -> CO2 [periplasm] + H+ [periplasm] + Ubiquinol-8 [cytosol] | several | - | (k141_238_10 and k141_238_11) or (k141_180_4 and k141_180_5 and k141_180_6) or (k141_180_4 and k141_238_10 and k141_238_11) or (k141_238_10 and k141_238_11 and k141_238_9) | -
Formate dehydrogenase (quinone-8) (periplasm) | Formate [periplasm] + 2 H+ [cytosol] + Ubiquinone-8 [cytosol] -> CO2 [cytosol] + H+ [periplasm] + Ubiquinol-8 [cytosol] | several | 1.2.2.1 | (k141_180_4 and k141_180_5 and k141_180_6) or (k141_238_10 and k141_238_11 and k141_238_9) | -
Glycerol-3-phosphate dehydrogenase (ubiquinone-8) | Glycerol 3-phosphate + Ubiquinone-8 -> Dihydroxyacetone phosphate + Ubiquinol-8 | cytosol | - | k141_111_83 or (k141_119_56 and k141_119_57) or (k141_119_55 and k141_119_56 and k141_119_57) | -
Glucose dehydrogenase (ubiquinone-8 as acceptor) (periplasm) | D-Glucose [periplasm] + H2O [periplasm] + Ubiquinone-8 [cytosol] -> D-Gluconate [periplasm] + H+ [periplasm] + Ubiquinol-8 [cytosol] | several | - | k141_245_13 or k141_94_93 | -
Hydrogenase (ubiquinone-8: 2 protons) (periplasm) | Hydrogen [cytosol] + 2 H+ [cytosol] + Ubiquinone-8 [cytosol] -> 2 H+ [periplasm] + Ubiquinol-8 [cytosol] | several | - | (k141_141_12 and k141_141_9) or (k141_237_153 and k141_237_154) or (k141_237_152 and k141_237_153 and k141_237_154) or (k141_141_10 and k141_141_11 and k141_141_12 and k141_141_9) or (k141_158_30 and k141_64_26 and k141_64_27 and k141_64_29 and k141_64_30 and k141_64_31) or (k141_64_26 and k141_64_27 and k141_64_28 and k141_64_29 and k141_64_30 and k141_64_31) | -
D-lactate dehydrogenase | D-Lactate + Ubiquinone-8 -> Pyruvate + Ubiquinol-8 | cytosol | - | k141_60_18 or (k141_37_44 and k141_37_45 and k141_37_46) | -
Pyruvate oxidase | H2O + Pyruvate + Ubiquinone-8 -> Acetate + CO2 + Ubiquinol-8 | cytosol | - | k141_94_128 | -
L-Lactate dehydrogenase (ubiquinone) | L-Lactate + Ubiquinone-8 -> Pyruvate + Ubiquinol-8 | cytosol | 1.1.2.3 | k141_297_58 or (k141_233_5 and k141_233_6 and k141_233_7) | -
NADH dehydrogenase (ubiquinone-8 & 3 protons) (periplasm) | 4 H+ [cytosol] + Nicotinamide adenine dinucleotide - reduced [cytosol] + Ubiquinone-8 [cytosol] -> 3 H+ [periplasm] + Nicotinamide adenine dinucleotide [cytosol] + Ubiquinol-8 [cytosol] | several | 1.6.5.3 | (k141_119_100 and k141_119_89 and k141_119_90 and k141_119_91 and k141_119_92 and k141_119_93 and k141_119_94 and k141_119_96 and k141_119_97 and k141_119_98 and k141_119_99) or (k141_119_100 and k141_119_88 and k141_119_89 and k141_119_90 and k141_119_91 and k141_119_92 and k141_119_93 and k141_119_94 and k141_119_95 and k141_119_96 and k141_119_97 and k141_119_98 and k141_119_99) | -
NADH dehydrogenase (ubiquinone-8 ) | H+ + Nicotinamide adenine dinucleotide - reduced + Ubiquinone-8 -> Nicotinamide adenine dinucleotide + Ubiquinol-8 | cytosol | - | k141_119_88 or k141_223_34 or k141_237_130 or k141_237_35 or k141_298_65 or (k141_119_100 and k141_119_88 and k141_119_89 and k141_119_90 and k141_119_91 and k141_119_92 and k141_119_93 and k141_119_94 and k141_119_95 and k141_119_96 and k141_119_97 and k141_119_98 and k141_119_99 and k141_237_35) or (k141_119_100 and k141_119_88 and k141_119_89 and k141_119_90 and k141_119_91 and k141_119_92 and k141_119_93 and k141_119_94 and k141_119_95 and k141_119_96 and k141_119_97 and k141_119_98 and k141_119_99 and k141_6_69) | -
NADPH Quinone Reductase (Ubiquinone-8) | H+ + Nicotinamide adenine dinucleotide phosphate - reduced + Ubiquinone-8 -> Nicotinamide adenine dinucleotide phosphate + Ubiquinol-8 | cytosol | - | k141_56_54 or k141_79_22 | -
NAD transhydrogenase | Nicotinamide adenine dinucleotide + Nicotinamide adenine dinucleotide phosphate - reduced -> Nicotinamide adenine dinucleotide - reduced + Nicotinamide adenine dinucleotide phosphate | cytosol | 1.6.1.1, 1.6.1.2, 1.6.1.3 | k141_143_9 or k141_6_69 or (k141_143_10 and k141_143_9) | -
Nitrate reductase (Ubiquinol-8) | 2 H+ [cytosol] + Nitrate [cytosol] + Ubiquinol-8 [cytosol] -> H2O [cytosol] + 2 H+ [extracellular space] + Nitrite [cytosol] + Ubiquinone-8 [cytosol] | several | - | k141_48_11 or (k141_136_6 and k141_136_7 and k141_136_9) | -
Nitrite Reductase (NADH) | 5 H+ + 3 Nicotinamide adenine dinucleotide - reduced + Nitrite -> 2 H2O + 3 Nicotinamide adenine dinucleotide + Ammonium | cytosol | 1.7.1.15, 1.7.1.4 | k141_111_28 or (k141_111_28 and k141_111_29) | -
Nitrate reductase (Ubiquinol-8) (periplasm) | 2 H+ [cytosol] + Nitrate [cytosol] + Ubiquinol-8 [cytosol] -> H2O [cytosol] + 2 H+ [periplasm] + Nitrite [cytosol] + Ubiquinone-8 [cytosol] | several | - | (k141_136_6 and k141_136_7 and k141_136_8 and k141_136_9) or (k141_48_10 and k141_48_11 and k141_48_8 and k141_48_9) | -
Polyphosphate kinase | ATP + Phosphate -> ADP + Diphosphate | cytosol | - | k141_158_44 | -
Polyphosphate kinase | ATP + Diphosphate -> ADP + Inorganic triphosphate | cytosol | - | k141_158_44 | -
Quinol monooxygenase (Ubiquinol-8) | 2 O2 + Ubiquinol-8 -> 2 H+ + 2 Superoxide anion + Ubiquinone-8 | cytosol | - | k141_56_53 | -
Succinate dehyrdogenase | Flavin adenine dinucleotide reduced + Ubiquinone-8 -> Flavin adenine dinucleotide oxidized + Ubiquinol-8 | cytosol | - | k141_95_3 or (k141_218_3 and k141_218_4 and k141_218_5 and k141_218_6) | -
Succinate dehydrogenase (irreversible) | Ubiquinone-8 + Succinate -> Fumarate + Ubiquinol-8 | cytosol | - | (k141_218_5 and k141_218_6) or (k141_218_3 and k141_218_5 and k141_218_6) or (k141_218_3 and k141_218_4 and k141_218_5 and k141_218_6) | -
Tetrathionate Dehydrogenase ubiquinone 8  periplasm | Ubiquinol-8 [cytosol] + Tetrathionate [periplasm] -> 2 H+ [periplasm] + Ubiquinone-8 [cytosol] + 2 Thiosulfate [periplasm] | several | - | k141_40_132 | -
Thiosulfate Dehydrogenase menaquinone 8  periplasm | 2 H+ [periplasm] + Menaquinol 8 [cytosol] + Thiosulfate [periplasm] -> Hydrogen sulfide [periplasm] + 2 H+ [cytosol] + Menaquinone 8 [cytosol] + Sulfite [periplasm] | several | - | k141_249_25 and k141_249_26 and k141_290_1 | -
Formate Dehydrogenase (menaquinone-8) (periplasm) | Formate [periplasm] + 2 H+ [cytosol] + Menaquinone 8 [cytosol] -> CO2 [periplasm] + H+ [periplasm] + Menaquinol 8 [cytosol] | several | - | (k141_238_10 and k141_238_11) or (k141_180_4 and k141_180_5 and k141_180_6) or (k141_180_4 and k141_238_10 and k141_238_11) or (k141_238_10 and k141_238_11 and k141_238_9) | -
Cytochrome oxidase bd (menaquinol-8: 2 protons) (periplasm) | 2 H+ [cytosol] + Menaquinol 8 [cytosol] + 0.5 O2 [cytosol] -> H2O [cytosol] + 2 H+ [periplasm] + Menaquinone 8 [cytosol] | several | - | (k141_218_25 and k141_218_26) or (k141_237_147 and k141_237_148) or (k141_218_25 and k141_218_26 and k141_290_8 and k141_290_9) | -
Formate Dehydrogenase (menaquinone-8) (periplasm) | Formate [periplasm] + 2 H+ [cytosol] + Menaquinone 8 [cytosol] -> CO2 [cytosol] + H+ [periplasm] + Menaquinol 8 [cytosol] | several | 1.2.2.1 | (k141_180_4 and k141_180_5 and k141_180_6) or (k141_238_10 and k141_238_11 and k141_238_9) | -
Dimethyl sulfoxide reductase (Menaquinol 8) (periplasm) | Dimethyl sulfoxide [periplasm] + Menaquinol 8 [cytosol] -> Dimethyl sulfide [periplasm] + H2O [periplasm] + Menaquinone 8 [cytosol] | several | - | k141_279_7 or k141_95_180 or (k141_143_24 and k141_279_7) or (k141_95_180 and k141_95_181) or (k141_279_6 and k141_279_7 and k141_290_1) or (k141_143_22 and k141_143_24 and k141_143_25 and k141_279_7) | -
Glycerol-3-phosphate dehydrogenase (menaquinone-8) | Glycerol 3-phosphate + Menaquinone 8 -> Dihydroxyacetone phosphate + Menaquinol 8 | cytosol | - | k141_111_83 or (k141_119_56 and k141_119_57) or (k141_119_55 and k141_119_56 and k141_119_57) | -
Nitrate reductase (Menaquinol-8) | 2 H+ [cytosol] + Menaquinol 8 [cytosol] + Nitrate [cytosol] -> H2O [cytosol] + 2 H+ [extracellular space] + Menaquinone 8 [cytosol] + Nitrite [cytosol] | several | - | k141_136_6 and k141_136_7 and k141_136_9 and k141_48_11 | -
Hydrogenase (menaquinone8: 2 protons) (periplasm) | Hydrogen [cytosol] + 2 H+ [cytosol] + Menaquinone 8 [cytosol] -> 2 H+ [periplasm] + Menaquinol 8 [cytosol] | several | - | (k141_141_12 and k141_141_9) or (k141_237_153 and k141_237_154) or (k141_237_152 and k141_237_153 and k141_237_154) or (k141_141_10 and k141_141_11 and k141_141_12 and k141_141_9) | -
Nitrate reductase (Menaquinol-8) (periplasm) | 2 H+ [cytosol] + Menaquinol 8 [cytosol] + Nitrate [cytosol] -> H2O [cytosol] + 2 H+ [periplasm] + Menaquinone 8 [cytosol] + Nitrite [cytosol] | several | - | (k141_48_10 and k141_48_11) or (k141_48_10 and k141_48_11 and k141_48_8) or (k141_136_6 and k141_136_7 and k141_136_8 and k141_136_9) or (k141_48_10 and k141_48_11 and k141_48_8 and k141_48_9) | -
L-Lactate dehydrogenase (menaquinone) | L-Lactate + Menaquinone 8 -> Menaquinol 8 + Pyruvate | cytosol | 1.1.2.3 | k141_297_58 or (k141_233_5 and k141_233_6 and k141_233_7) | -
Quinol monooxygenase (menaquinol 8) | Menaquinol 8 + 2 O2 -> 2 H+ + Menaquinone 8 + 2 Superoxide anion | cytosol | - | k141_56_53 | -
NADH dehydrogenase (menaquinone-8 & 0 protons) | H+ + Menaquinone 8 + Nicotinamide adenine dinucleotide - reduced -> Menaquinol 8 + Nicotinamide adenine dinucleotide | cytosol | - | k141_223_34 or k141_237_130 or k141_237_35 or k141_298_65 or (k141_119_88 and k141_119_89 and k141_119_90 and k141_119_91 and k141_119_92 and k141_119_95 and k141_119_96 and k141_119_98 and k141_119_99 and k141_64_26) or (k141_119_100 and k141_119_88 and k141_119_89 and k141_119_90 and k141_119_91 and k141_119_92 and k141_119_93 and k141_119_94 and k141_119_95 and k141_119_96 and k141_119_97 and k141_119_98 and k141_119_99 and k141_237_35) or (k141_119_100 and k141_119_88 and k141_119_89 and k141_119_90 and k141_119_91 and k141_119_92 and k141_119_93 and k141_119_94 and k141_119_95 and k141_119_96 and k141_119_97 and k141_119_98 and k141_119_99 and k141_6_69) | -
Tetrathionate Dehydrogenase menaquinone 8  periplasm | Menaquinol 8 [cytosol] + Tetrathionate [periplasm] -> 2 H+ [periplasm] + Menaquinone 8 [cytosol] + 2 Thiosulfate [periplasm] | several | - | k141_40_132 | -
NADH dehydrogenase (menaquinone-8 & 3 protons) (periplasm) | 4 H+ [cytosol] + Menaquinone 8 [cytosol] + Nicotinamide adenine dinucleotide - reduced [cytosol] -> 3 H+ [periplasm] + Menaquinol 8 [cytosol] + Nicotinamide adenine dinucleotide [cytosol] | several | 1.6.5.3 | (k141_119_100 and k141_119_89 and k141_119_90 and k141_119_91 and k141_119_92 and k141_119_93 and k141_119_94 and k141_119_96 and k141_119_97 and k141_119_98 and k141_119_99) or (k141_119_100 and k141_119_88 and k141_119_89 and k141_119_90 and k141_119_91 and k141_119_92 and k141_119_93 and k141_119_94 and k141_119_95 and k141_119_96 and k141_119_97 and k141_119_98 and k141_119_99) | -
Trimethylamine N-oxide reductase (menaquinol 8) (periplasm) | H+ [periplasm] + Menaquinol 8 [cytosol] + Trimethylamine N-oxide [periplasm] -> H2O [periplasm] + Menaquinone 8 [cytosol] + Trimethylamine [periplasm] | several | - | k141_95_180 or (k141_237_137 and k141_237_138) or (k141_95_180 and k141_95_181) | -
NADPH Quinone Reductase (Menaquinone-8) | H+ + Menaquinone 8 + Nicotinamide adenine dinucleotide phosphate - reduced -> Menaquinol 8 + Nicotinamide adenine dinucleotide phosphate | cytosol | - | k141_237_130 or k141_56_54 or (k141_119_95 and k141_158_9) | -
Thiosulfate Dehydrogenase Demethylmenaquinol 8  periplasm | 2-Demethylmenaquinol 8 [cytosol] + 2 H+ [periplasm] + Thiosulfate [periplasm] -> 2-Demethylmenaquinone 8 [cytosol] + Hydrogen sulfide [periplasm] + 2 H+ [cytosol] + Sulfite [periplasm] | several | - | k141_249_25 and k141_249_26 and k141_290_1 | -
Glycerol-3-phosphate dehydrogenase (demethylmenaquinone-8) | 2-Demethylmenaquinone 8 + Glycerol 3-phosphate -> 2-Demethylmenaquinol 8 + Dihydroxyacetone phosphate | cytosol | 1.1.99.5 | (k141_119_56 and k141_119_57) or (k141_119_55 and k141_119_56 and k141_119_57) | -
Dimethyl sulfoxide reductase (Demethylmenaquinol 8) (periplasm) | 2-Demethylmenaquinol 8 [cytosol] + Dimethyl sulfoxide [periplasm] -> 2-Demethylmenaquinone 8 [cytosol] + Dimethyl sulfide [periplasm] + H2O [periplasm] | several | - | k141_279_7 or k141_95_180 or (k141_143_24 and k141_279_7) or (k141_95_180 and k141_95_181) or (k141_279_6 and k141_279_7 and k141_290_1) | -
Hydrogenase (Demethylmenaquinone-8: 2 protons) (periplasm) | 2-Demethylmenaquinone 8 [cytosol] + Hydrogen [cytosol] + 2 H+ [cytosol] -> 2-Demethylmenaquinol 8 [cytosol] + 2 H+ [periplasm] | several | 1.18.99.1 | (k141_141_12 and k141_141_9) or (k141_237_153 and k141_237_154) or (k141_237_152 and k141_237_153 and k141_237_154) or (k141_141_10 and k141_141_11 and k141_141_12 and k141_141_9) | -
Tetrathionate Dehydrogenase Demethylmenaquinol 8 periplasm | 2-Demethylmenaquinol 8 [cytosol] + Tetrathionate [periplasm] -> 2-Demethylmenaquinone 8 [cytosol] + 2 H+ [periplasm] + 2 Thiosulfate [periplasm] | several | - | k141_40_132 | -
NADH dehydrogenase (demethylmenaquinone-8 & 3 protons) (periplasm) | 2-Demethylmenaquinone 8 [cytosol] + 4 H+ [cytosol] + Nicotinamide adenine dinucleotide - reduced [cytosol] -> 2-Demethylmenaquinol 8 [cytosol] + 3 H+ [periplasm] + Nicotinamide adenine dinucleotide [cytosol] | several | 1.6.5.3 | (k141_119_100 and k141_119_89 and k141_119_90 and k141_119_91 and k141_119_92 and k141_119_93 and k141_119_94 and k141_119_96 and k141_119_97 and k141_119_98 and k141_119_99) or (k141_119_100 and k141_119_88 and k141_119_89 and k141_119_90 and k141_119_91 and k141_119_92 and k141_119_93 and k141_119_94 and k141_119_95 and k141_119_96 and k141_119_97 and k141_119_98 and k141_119_99) | -
Trimethylamine N-oxide reductase (demethylmenaquinol 8) (periplasm) | 2-Demethylmenaquinol 8 [cytosol] + H+ [periplasm] + Trimethylamine N-oxide [periplasm] -> 2-Demethylmenaquinone 8 [cytosol] + H2O [periplasm] + Trimethylamine [periplasm] | several | - | k141_95_180 or (k141_237_137 and k141_237_138) or (k141_95_180 and k141_95_181) | -
NADH dehydrogenase (demethylmenaquinone-8 & 0 protons) | 2-Demethylmenaquinone 8 + H+ + Nicotinamide adenine dinucleotide - reduced -> 2-Demethylmenaquinol 8 + Nicotinamide adenine dinucleotide | cytosol | - | k141_223_34 or k141_237_130 or k141_237_35 or k141_298_65 or (k141_119_88 and k141_119_89 and k141_119_90 and k141_119_91 and k141_119_92 and k141_119_95 and k141_119_96 and k141_119_98 and k141_119_99 and k141_64_26) or (k141_119_100 and k141_119_88 and k141_119_89 and k141_119_90 and k141_119_91 and k141_119_92 and k141_119_93 and k141_119_94 and k141_119_95 and k141_119_96 and k141_119_97 and k141_119_98 and k141_119_99 and k141_237_35) or (k141_119_100 and k141_119_88 and k141_119_89 and k141_119_90 and k141_119_91 and k141_119_92 and k141_119_93 and k141_119_94 and k141_119_95 and k141_119_96 and k141_119_97 and k141_119_98 and k141_119_99 and k141_6_69) | -
NADPH Quinone Reductase (2-Demethylmenaquinone-8) | 2-Demethylmenaquinone 8 + H+ + Nicotinamide adenine dinucleotide phosphate - reduced -> 2-Demethylmenaquinol 8 + Nicotinamide adenine dinucleotide phosphate | cytosol | - | k141_56_54 | -
Thiosulfate Dehydrogenase ubiquinone 8  periplasm | 2 H+ [periplasm] + Ubiquinol-8 [cytosol] + Thiosulfate [periplasm] -> Hydrogen sulfide [periplasm] + 2 H+ [cytosol] + Ubiquinone-8 [cytosol] + Sulfite [periplasm] | several | - | k141_249_25 and k141_249_26 and k141_290_1 | -
NAD(P) transhydrogenase | 2 H+ [extracellular space] + Nicotinamide adenine dinucleotide - reduced [cytosol] + Nicotinamide adenine dinucleotide phosphate [cytosol] -> 2 H+ [cytosol] + Nicotinamide adenine dinucleotide [cytosol] + Nicotinamide adenine dinucleotide phosphate - reduced [cytosol] | several | 1.6.1.1 | k141_6_69 | -
NAD(P) transhydrogenase (periplasm) | 2 H+ [periplasm] + Nicotinamide adenine dinucleotide - reduced [cytosol] + Nicotinamide adenine dinucleotide phosphate [cytosol] -> 2 H+ [cytosol] + Nicotinamide adenine dinucleotide [cytosol] + Nicotinamide adenine dinucleotide phosphate - reduced [cytosol] | several | 1.6.1.1 | k141_6_69 or (k141_143_10 and k141_143_9) | -
Thioredoxin reductase (NADPH) | H+ + Nicotinamide adenine dinucleotide phosphate - reduced + Oxidized thioredoxin -> Nicotinamide adenine dinucleotide phosphate + Reduced thioredoxin | cytosol | 1.6.4.5, 1.8.1.9 | k141_111_175 or k141_215_21 or k141_270_63 or k141_274_16 or k141_290_7 or k141_88_16 or (k141_111_175 and k141_88_16) or (k141_270_63 and k141_290_7) or (k141_290_7 and k141_88_16) | -
Trithionate Reductase | Ubiquinol-8 [cytosol] + Trithionate [extracellular space] -> 4 H+ [cytosol] + Ubiquinone-8 [cytosol] + Sulfite [extracellular space] + Thiosulfate [extracellular space] | several | - | k141_40_132 | -
Crotonobetainyl-CoA: carnitine CoA transferase | L-Carnitine + Crotonobetainyl-CoA <-> L-Carnitinyl-CoA + Crotonobetaine | cytosol | 2.8.3.21 | k141_298_73 | -
Carnityl-CoA dehydratse | L-Carnitinyl-CoA <-> Crotonobetainyl-CoA + H2O | cytosol | 4.2.1.149 | k141_298_75 | -

Genes: k141_223_10, k141_223_11, k141_223_12, k141_223_13, k141_223_14, k141_223_15, k141_223_16, k141_223_9, k141_223_8, k141_219_9, k141_298_73, k141_298_75, k141_3_13, k141_3_14, k141_218_26, k141_290_8, k141_218_25, k141_3_12, k141_3_15, k141_3_16, k141_237_148, k141_237_147, k141_290_9, k141_218_27, k141_279_7, k141_95_180, k141_143_24, k141_95_181, k141_279_6, k141_290_1, k141_143_22, k141_143_25, k141_238_10, k141_238_11, k141_180_4, k141_180_5, k141_180_6, k141_238_9, k141_111_83, k141_119_56, k141_119_57, k141_119_55, k141_245_13, k141_94_93, k141_141_12, k141_141_9, k141_237_153, k141_237_154, k141_237_152, k141_141_10, k141_141_11, k141_158_30, k141_64_26, k141_64_27, k141_64_29, k141_64_30, k141_64_31, k141_64_28, k141_60_18, k141_37_44, k141_37_45, k141_37_46, k141_297_58, k141_233_5, k141_233_6, k141_233_7, k141_223_34, k141_237_130, k141_237_35, k141_298_65, k141_119_88, k141_119_89, k141_119_90, k141_119_91, k141_119_92, k141_119_95, k141_119_96, k141_119_98, k141_119_99, k141_119_100, k141_119_93, k141_119_94, k141_119_97, k141_6_69, k141_56_54, k141_79_22, k141_158_9, k141_143_9, k141_143_10, k141_48_11, k141_136_6, k141_136_7, k141_136_9, k141_136_8, k141_48_10, k141_48_8, k141_48_9, k141_111_28, k141_111_29, k141_94_128, k141_158_44, k141_56_53, k141_95_3, k141_218_3, k141_218_4, k141_218_5, k141_218_6, k141_40_132, k141_237_137, k141_237_138, k141_111_175, k141_215_21, k141_270_63, k141_274_16, k141_290_7, k141_88_16, k141_249_25, k141_249_26